Lysine biosynthesis in an organism or community that the file does not name
Subsystem of FNEB7-bin-1 (celawson87/reverseEcology), a genome-scale metabolic model of an organism or community that the file does not name. It holds 4 reactions and 4 genes.
The model file names no subsystems; reactions are grouped by the subsystem or pathway that their identifiers have in BiGG, VMH, KEGG or MetaCyc, so a group may be only a fragment of its pathway.

1. LL-2,6-Diaminoheptanedioate 2-epimerase, EC 5.1.1.7
   LL-2,6-Diaminopimelate ⇌ meso-2,6-Diaminopimelate  (cytosol)
   Genes: FNEB7-bin-1_CDS_1624

2. UDP N acetylmuramoyl L alanyl D glutamate L meso 2 6 diaminoheptanedioate gamma ligase ADP forming, EC 6.3.2.13
   ATP + meso-2,6-Diaminopimelate + UDP-N-acetylmuramoyl-L-alanyl-D-glutamate → ADP + Phosphate + H+ + UDP-N-acetylmuramoyl-L-alanyl-D-gamma-glutamyl-meso-2-6-diaminopimelate  (cytosol)
   Genes: FNEB7-bin-1_CDS_2822

3. meso 2 6 diaminoheptanedioate carboxy lyase L lysine forming, EC 4.1.1.20
   H+ + meso-2,6-Diaminopimelate → CO2 + L-Lysine  (cytosol)
   Genes: FNEB7-bin-1_CDS_2735

4. Succinyl CoA 2 3 4 5 tetrahydropyridine 2 6 dicarboxylate N succinyltransferase, EC 2.3.1.117
   CoA + N-Succinyl-L-2-amino-6-oxopimelate → H2O + Succinyl-CoA + tetrahydrodipicolinate  (cytosol)
   Genes: FNEB7-bin-1_CDS_2246 or FNEB7-bin-1_CDS_2246